One subsystem of Dermacoccus_nishinomiyaensis (opencobra/cobratoolbox), a genome-scale metabolic model of Dermacoccus nishinomiyaensis: 38 reactions and 36 genes.

1. (R)-2,3-Dihydroxy-3-methylpentanoate:NADP+ oxidoreductase
   (R)-2,3-Dihydroxy-3-methylpentanoate + NADP+ <=> (R)-3-Hydroxy-3-methyl-2-oxopentanoate + H+ + NADPH  (cytosol)
   Genes: g.244937.CDS.1812 or g.244937.CDS.1812

2. (S)-2-Aceto-2-hydroxybutanoate isomerase
   (S)-2-Aceto-2-hydroxybutanoate <=> (R)-3-Hydroxy-3-methyl-2-oxopentanoate  (cytosol)
   Genes: g.244937.CDS.1812 or g.244937.CDS.1812

3. 3-hydroxyisobutyryl-CoA hydrolase, EC 3.1.2.4
   (S)-3-Hydroxyisobutyryl-CoA + H2O => 3-hydroxy-2-methylpropanoate + CoA + H+  (cytosol)
   Genes: g.244937.CDS.722 or g.244937.CDS.722

4. 3 hydroxyisobutyrate dehydrogenase
   3-hydroxy-2-methylpropanoate + NAD+ => 2-methyl-3-oxopropanoate + H+ + NADH  (cytosol)
   Genes: g.244937.CDS.318 or (g.244937.CDS.1146 or g.244937.CDS.2433 or g.244937.CDS.1539) or g.244937.CDS.318

5. methylmalonate-semialdehyde dehydrogenase, EC 1.2.1.27
   2-methyl-3-oxopropanoate + CoA + NAD+ => CO2 + NADH + Propanoyl-CoA  (cytosol)
   Genes: g.244937.CDS.774

6. dihydroxy-acid dehydratase (2,3-dihydroxy-3-methylbutanoate), EC 4.2.1.9
   (R)-2,3-Dihydroxy-3-methylbutanoate => 3-methyl-2-oxobutanoate + H2O  (cytosol)
   Genes: g.244937.CDS.1603

7. 3-methyl-2-oxobutanoate synthase
   3-Carboxy-3-hydroxy-4-methylpentanoate + CoA + H+ <=> 3-methyl-2-oxobutanoate + Acetyl-CoA + H2O  (cytosol)
   Genes: g.244937.CDS.1813

8. 2-oxoisovalerate dehydrogenase (acylating; 3-methyl-2-oxobutanoate), EC 1.2.1.25
   3-methyl-2-oxobutanoate + CoA + NAD+ => CO2 + isobutyryl-CoA(4-) + NADH  (cytosol)

9. acyl-CoA dehydrogenase (Isobutiryl-CoA), EC 1.3.99.2
   2 isobutyryl-CoA(4-) + O2 => 2 2-Methylprop-2-enoyl-CoA + 2 H2O  (cytosol)
   Genes: g.244937.CDS.825 or g.244937.CDS.1042 or g.244937.CDS.2828 or g.244937.CDS.374

10. 2-Methylpropanoyl-coa[c]:(acceptor) 2,3-oxidoreductase
   FAD + isobutyryl-CoA(4-) <=> 2-Methylprop-2-enoyl-CoA + FADH2  (cytosol)
   Genes: g.244937.CDS.1460

11. 2-methylpropanoyl-coa[c]:enzyme N6-(dihydrolipoyl)lysine
   dihydrolipoamide + isobutyryl-CoA(4-) <=> S-(2-Methylpropanoyl)-dihydrolipoamide + CoA  (cytosol)
   Genes: g.244937.CDS.1687

12. Valine Transaminase, EC 2.6.1.42, 2.6.1.6
   2-Oxoglutarate + L-valine <=> 3-methyl-2-oxobutanoate + L-glutamate(1-)  (cytosol)
   Genes: g.244937.CDS.1296

13. Valine-pyruvate aminotransferase, reversible, EC 2.6.1.66
   pyruvate + L-valine <=> 3-methyl-2-oxobutanoate + L-alanine  (cytosol)
   Genes: g.244937.CDS.940

14. Isoleucine Transaminase, EC 2.6.1.42
   2-Oxoglutarate + L-isoleucine <=> 3-methyl-2-oxopentanoate + L-glutamate(1-)  (cytosol)
   Genes: g.244937.CDS.1296

15. 2-oxoisovalerate dehydrogenase (acylating; 3-methyl-2-oxopentanoate), EC 1.2.1, 1.2.1.25
   3-methyl-2-oxopentanoate + CoA + NAD+ => 2-methylbutanoyl-CoA(4-) + CO2 + NADH  (cytosol)

16. (S)-2-methylbutanoyl-CoA:enzyme N6-(dihydrolipoyl)lysine S-(2-methylbutanoyl)transferase
   2-methylbutanoyl-CoA(4-) + dihydrolipoamide <=> S-(2-Methylbutanoyl)-dihydrolipoamide + CoA  (cytosol)
   Genes: g.244937.CDS.1687

17. 3-methylbutanoyl-CoA:enzyme N6-(dihydrolipoyl)lysine
   dihydrolipoamide + Isovaleryl-CoA <=> S-(2-Methylbutanoyl)-dihydrolipoamide + CoA  (cytosol)
   Genes: g.244937.CDS.1687

18. (S)-2-methylbutanoyl-coa[c]:acceptor 2,3-oxidoreductase
   2-methylbutanoyl-CoA(4-) + FAD <=> 2-methylcrotonoyl-CoA(4-) + FADH2  (cytosol)
   Genes: g.244937.CDS.1460

19. (S)-2-methylbutanoyl-CoA:oxygen 2,3-oxidoreductase, EC 1.3.99.2
   2 2-methylbutanoyl-CoA(4-) + O2 => 2 2-methylcrotonoyl-CoA(4-) + 2 H2O  (cytosol)
   Genes: g.244937.CDS.2828 or g.244937.CDS.374 or g.244937.CDS.1042 or g.244937.CDS.825

20. Leucine Transaminase, EC 2.6.1.42, 2.6.1.6, 2.6.1.67
   2-Oxoglutarate + L-leucine <=> 4-methyl-2-oxopentanoate + L-glutamate(1-)  (cytosol)
   Genes: g.244937.CDS.1296

21. 2-oxoisovalerate dehydrogenase (acylating; 4-methyl-2-oxopentaoate), EC 1.2.1, 1.2.1.25
   4-methyl-2-oxopentanoate + CoA + NAD+ <=> CO2 + Isovaleryl-CoA + NADH  (cytosol)

22. 3-Methylbutanoyl-CoA:(acceptor) 2,3-oxidoreductase
   FAD + Isovaleryl-CoA <=> 3-methylbut-2-enoyl-CoA(4-) + FADH2  (cytosol)
   Genes: g.244937.CDS.745 or g.244937.CDS.709

23. Methylcrotonyl-CoA carboxylase
   3-methylbut-2-enoyl-CoA(4-) + ATP + Bicarbonate <=> trans-3-methylglutaconyl-CoA(5-) + ADP + H+ + phosphate  (cytosol)
   Genes: g.244937.CDS.564 or (g.244937.CDS.235 and unknown gene)

24. Dihydroxy-acid dehydratase (2,3-dihydroxy-3-methylpentanoate), EC 4.2.1.9
   (R)-2,3-Dihydroxy-3-methylpentanoate => 3-methyl-2-oxopentanoate + H2O  (cytosol)
   Genes: g.244937.CDS.1603

25. 3-isopropylmalate dehydrogenase (EC 1.1.1.85)
   3-Carboxy-2-hydroxy-4-methylpentanoate + NAD+ <=> 3-Carboxy-4-methyl-2-oxopentanoate + H+ + NADH  (cytosol)
   Genes: g.244937.CDS.1338 or g.244937.CDS.1338

26. 2-Oxo-4-methyl-3-carboxypentanoate decarboxylation, EC 1.1.1.85
   3-Carboxy-4-methyl-2-oxopentanoate + H+ => 4-methyl-2-oxopentanoate + CO2  (cytosol)
   Genes: g.244937.CDS.1338

27. 3-isopropylmalate dehydratase, EC 4.2.1.33
   3-Carboxy-2-hydroxy-4-methylpentanoate <=> 2-Isopropylmaleate + H2O  (cytosol)
   Genes: g.244937.CDS.1144 or g.244937.CDS.1233 or (g.244937.CDS.1233 and g.244937.CDS.1144)

28. 2-isopropylmalate hydratase, EC 4.2.1.33
   2-Isopropylmaleate + H2O <=> 3-Carboxy-3-hydroxy-4-methylpentanoate  (cytosol)
   Genes: g.244937.CDS.1144 or g.244937.CDS.1233 or (g.244937.CDS.1144 and g.244937.CDS.1233)

29. ketol-acid reductoisomerase (2,3-dihydroxy-3-methylbutanoate), EC 1.1.1.383, 1.1.1.86
   (R)-2,3-Dihydroxy-3-methylbutanoate + NADP+ <=> (S)-2-Acetolactate + H+ + NADPH  (cytosol)
   Genes: g.244937.CDS.1812 or g.244937.CDS.1812

30. 2-Acetolactate pyruvate-lyase (carboxylating), EC 2.2.1.6
   (S)-2-Acetolactate + Thiamine diphosphate <=> Hydroxy ethyl Thiamin diphosphate + pyruvate  (cytosol)
   Genes: (g.244937.CDS.2715 or g.244937.CDS.1937) and g.244937.CDS.1805

31. (S)-2-Aceto-2-hydroxybutanoate pyruvate-lyase (carboxylating)
   2-Oxobutanoate + Hydroxy ethyl Thiamin diphosphate <=> (S)-2-Aceto-2-hydroxybutanoate + Thiamine diphosphate  (cytosol)
   Genes: g.244937.CDS.1805 and (g.244937.CDS.1937 or g.244937.CDS.2715)

32. pyruvatethiamin diphosphate acetaldehydetransferase
   H+ + pyruvate + Thiamine diphosphate => CO2 + Hydroxy ethyl Thiamin diphosphate  (cytosol)
   Genes: ((g.244937.CDS.1937 or g.244937.CDS.2715) and g.244937.CDS.1805) or g.244937.CDS.1373 or (g.244937.CDS.146 and g.244937.CDS.596)

33. Lipoamide synthase
   S-Acetyldihydrolipoamide + Thiamine diphosphate => Hydroxy ethyl Thiamin diphosphate + lipoamide  (cytosol)
   Genes: g.244937.CDS.1373 or (g.244937.CDS.146 and g.244937.CDS.596)

34. (S)-2-Acetolactate isomerase
   (S)-2-Acetolactate <=> 2-Oxo-3-hydroxyisovalerate  (cytosol)
   Genes: g.244937.CDS.1812

35. ketol-acid reductoisomerase (2,3-dihydroxy-3-methylbutanoate)
   (R)-2,3-Dihydroxy-3-methylbutanoate + NADP+ <=> 2-Oxo-3-hydroxyisovalerate + H+ + NADPH  (cytosol)
   Genes: g.244937.CDS.1812 or g.244937.CDS.1812

36. 2-Methylacetyl-CoA thiolase, EC 2.3.1.16, 2.3.1.9
   2-methylacetoacetyl-CoA(4-) + CoA => Acetyl-CoA + Propanoyl-CoA  (cytosol)
   Genes: g.244937.CDS.2223 or g.244937.CDS.1277 or g.244937.CDS.74 or g.244937.CDS.1283

37. methylmalonate-semialdehyde dehydrogenase (malonic semialdehyde), EC 1.2.1, 1.2.1.18, 1.2.1.27
   CoA + 3-oxopropanoate + NAD+ => Acetyl-CoA + CO2 + NADH  (cytosol)
   Genes: g.244937.CDS.774

38. 3-oxoacid CoA-transferase (Succinyl-CoA: acetoacetate), EC 2.8.3.5
   acetoacetate + Succinyl-CoA => Acetoacetyl-CoA + Succinate  (cytosol)
   Genes: g.244937.CDS.2049 or g.244937.CDS.2069

Subsystem: Valine, leucine, and isoleucine metabolism